Fructose and mannose metabolism in Teredinibacter turnerae (strain ATCC 39867 / T7901)
Subsystem of Path2Models BMID000000141274, a genome-scale metabolic model of Teredinibacter turnerae (strain ATCC 39867 / T7901). It holds 14 reactions and 12 genes.
The model assigns no subsystems; reactions are grouped by the KEGG pathway of their KEGG reaction, so a group may be only a fragment of its pathway. Arrows are two-way because the pipeline did not curate directions.

reaction | equation | compartment | EC | gene rule | PMID
MNXR2184_i: D-fructose-1,6-bisphosphate D-glyceraldehyde-3-phosphate-lyase (glycerone-phosphate-forming) | D-fructofuranose 1,6-bisphosphate(4-) ⇌ D-glyceraldehyde 3-phosphate + glycerone phosphate | intracellular | 4.1.2.13 | TERTU_0959 | -
MNXR5115_i: D-glyceraldehyde-3-phosphate aldose-ketose-isomerase | glycerone phosphate ⇌ D-glyceraldehyde 3-phosphate | intracellular | 5.3.1.1 | TERTU_3261 | -
MNXR2185_i: D-Fructose 1-phosphate D-glyceraldehyde-3-phosphate-lyase | D-glyceraldehyde + glycerone phosphate ⇌ D-fructofuranose 1-phosphate(2-) | intracellular | 4.1.2.13 | TERTU_0959 | -
MNXR39694_i: ATP:D-fructose-6-phosphate 1-phosphotransferase | H(+) + D-fructofuranose 1,6-bisphosphate(4-) + ADP ⇌ ATP + beta-D-fructofuranose 6-phosphate(2-) | intracellular | 2.7.1.11 | TERTU_0635 or TERTU_2731 | -
MNXR39683_i: D-Fructose-1,6-bisphosphate 1-phosphohydrolase | H2O + D-fructofuranose 1,6-bisphosphate(4-) ⇌ beta-D-fructofuranose 6-phosphate(2-) + phosphate | intracellular | 3.1.3.11 | TERTU_2731 or TERTU_0635 | -
MNXR35952_i: ATP:D-fructose 6-phosphotransferase | H(+) + ADP + beta-D-fructofuranose 6-phosphate(2-) ⇌ beta-D-fructofuranose + ATP | intracellular | 2.7.1.1, 2.7.1.4 | TERTU_2924 | -
MNXR59201_i: alpha-D-Glucose aldose-ketose-isomerase | alpha-D-glucose ⇌ beta-D-fructofuranose | intracellular | 5.3.1.5 | TERTU_4666 | -
MNXR35641_i: D-mannose-6-phosphate aldose-ketose-isomerase | beta-D-fructofuranose 6-phosphate(2-) ⇌ D-mannopyranose 6-phosphate(2-) | intracellular | 5.3.1.8 | TERTU_3393 | -
MNXR4351_i: D-mannose 6-phosphate 1,6-phosphomutase | alpha-D-mannose 1-phosphate(2-) ⇌ D-mannopyranose 6-phosphate(2-) | intracellular | 5.4.2.8 | TERTU_0186 or TERTU_0950 | -
MNXR39690_i: diphosphate:D-fructose-6-phosphate 1-phosphotransferase | H(+) + D-fructofuranose 1,6-bisphosphate(4-) + phosphate ⇌ diphosphate(3-) + beta-D-fructofuranose 6-phosphate(2-) | intracellular | 2.7.1.90 | TERTU_0635 or TERTU_2731 | -
MNXR3412_i: GTP:alpha-D-mannose-1-phosphate guanylyltransferase | H(+) + GTP + alpha-D-mannose 1-phosphate(2-) ⇌ diphosphate(3-) + GDP-alpha-D-mannose | intracellular | 2.7.7.13 | TERTU_1400 | -
MNXR55693_i: GDP:D-mannose-1-phosphate guanylyltransferase | H(+) + GDP-alpha-D-mannose + phosphate ⇌ H(+) + GDP(2-) + alpha-D-mannose 1-phosphate(2-) | intracellular | 2.7.7.22 | TERTU_1400 | -
MNXR14782_i: beta-D-mannan hydrolases | H2O + 1,4-beta-D-Mannan ⇌ D-mannopyranose | intracellular | 3.2.1.25, 3.2.1.78 | TERTU_4344 | -
MNXR7333_i: alpha-D-mannosyl-3-phosphoglycerate phosphohydrolase | 2-(alpha-D-mannosyl)-D-glycerate + phosphate ⇌ 2-(alpha-D-mannosyl)-3-phosphonatoglycerate(3-) + H2O | intracellular | 3.1.3.70 | TERTU_3165 | -

Genes: TERTU_0959, TERTU_3261, TERTU_0635, TERTU_2731, TERTU_4666, TERTU_4344, TERTU_2924, TERTU_3393, TERTU_0186, TERTU_0950, TERTU_1400, TERTU_3165